B_uniformis_HM_716 (behzadk/ParaGEM): Glycolysis / Gluconeogenesis
Organism: an organism or community that the file does not name
18 reactions and 27 genes.
The model file names no subsystems; reactions are grouped by the subsystem or pathway that their identifiers have in BiGG, VMH, KEGG or MetaCyc, so a group may be only a fragment of its pathway.

- Ethanol + NADP+ <=> Acetaldehyde + H+ + NADPH in the cytosol. Alcohol dehydrogenase (ethanol, NADP) (EC 1.1.1.1, 1.1.1.184, 1.1.1.2), encoded by EIY82869_1.
- D-Glycerate 2-phosphate <=> H2O + Phosphoenolpyruvate in the cytosol. Enolase (EC 4.2.1.11), encoded by EIY77920_1.
- ADP + H+ + Phosphoenolpyruvate => ATP + Pyruvate in the cytosol. Pyruvate kinase (EC 2.7.1.40), encoded by EIY75161_1 or EIY75772_1.
- NAD+ + Dihydrolipolprotein => H+ + NADH + Lipoylprotein in the cytosol. Glycine-cleavage complex (EC 1.8.1.4), encoded by EIY74988_1 or EIY83252_1.
- ATP + D-Glucose => ADP + D-Glucose 6-phosphate + H+ in the cytosol. Hexokinase (D-glucose:ATP) (EC 2.7.1.2), encoded by EIY76524_1 or EIY83661_1.
- D-Glucose 6-phosphate <=> D-Fructose 6-phosphate in the cytosol. Glucose-6-phosphate isomerase (EC 5.3.1.9), encoded by EIY83374_1.
- D-Fructose 6-phosphate <=> Dihydroxyacetone + Glyceraldehyde 3-phosphate in the cytosol. Fructose 6-phosphate aldolase (EC 4.1.2), no gene assigned.
- D-Fructose 1,6-bisphosphate <=> Dihydroxyacetone phosphate + Glyceraldehyde 3-phosphate in the cytosol. Fructose-bisphosphate aldolase (EC 4.1.2.13), encoded by EIY77180_1 or EIY77907_1.
- Dihydroxyacetone phosphate <=> Glyceraldehyde 3-phosphate in the cytosol. Triose-phosphate isomerase (EC 5.3.1.1), encoded by EIY77591_1 or EIY83645_1.
- Glyceraldehyde 3-phosphate + NAD+ + Phosphate <=> 3-Phospho-D-glyceroyl phosphate + H+ + NADH in the cytosol. Glyceraldehyde-3-phosphate dehydrogenase (EC 1.2.1.59), encoded by EIY72718_1. Closed in the default model.
- 3-Phospho-D-glycerate + ATP <=> 3-Phospho-D-glyceroyl phosphate + ADP in the cytosol. Phosphoglycerate kinase (EC 2.7.2.3), encoded by EIY77591_1.
- ATP + D-Fructose 6-phosphate => ADP + D-Fructose 1,6-bisphosphate + H+ in the cytosol. Phosphofructokinase (EC 2.7.1.11), encoded by EIY75159_1 or EIY83404_1.
- D-Fructose 1,6-bisphosphate + H2O => D-Fructose 6-phosphate + Phosphate in the cytosol. Fructose-bisphosphatase (EC 3.1.3.11), encoded by EIY78889_1.
- D-Fructose 6-phosphate + Diphosphate => D-Fructose 1,6-bisphosphate + H+ + Phosphate in the cytosol. Phosphofructokinase (ppi-dependent (EC 2.7.1.90), encoded by EIY77838_1.
- D-Glycerate 2-phosphate <=> 3-Phospho-D-glycerate in the cytosol. Phosphoglycerate mutase (EC 5.4.2.12), encoded by EIY73362_1 or EIY76086_1 or EIY77181_1 or EIY80826_1 or EIY82933_1.
- Glycogen + Phosphate => D-Glucose 1-phosphate in the cytosol. Glycogen phosphorylase, encoded by EIY72728_1 or EIY80823_1.
- ATP + D-Glucose 1-phosphate + H+ => ADPglucose + Diphosphate in the cytosol. Glucose-1-phosphate adenylyltransferase (EC 2.7.7.27), no gene assigned.
- ADPglucose => ADP + Glycogen + H+ in the cytosol. Glycogen synthase (ADPGlc) (EC 2.4.1.21), encoded by EIY72732_1 or EIY80846_1.

Genes: EIY82869_1, EIY77920_1, EIY77180_1, EIY77907_1, EIY78889_1, EIY72718_1, EIY74988_1, EIY83252_1, EIY72728_1, EIY80823_1, EIY72732_1, EIY80846_1, EIY76524_1, EIY83661_1, EIY75159_1, EIY83404_1, EIY77838_1, EIY83374_1, EIY77591_1, EIY73362_1, EIY76086_1, EIY77181_1, EIY80826_1, EIY82933_1, EIY75161_1, EIY75772_1, EIY83645_1